Redox Metabolism in an organism or community that the file does not name
Subsystem of 1056_or_mb1_mdr_rdr_dp_mb2_lib_bz_fix (JorgeAEP/JorgeEspejel_MasterThesis), a genome-scale metabolic model of an organism or community that the file does not name. It holds 4 reactions and 3 genes.
The model file names no subsystems; reactions are grouped by the subsystem or pathway that their identifiers have in BiGG, VMH, KEGG or MetaCyc, so a group may be only a fragment of its pathway.

1. Aldehyde dehydrogenase  formaldehyde  NAD, EC 1.2.1.46
   Formaldehyde + H2O + NAD+ -> Formate + 2 H+ + NADH  (cytosol)
   Genes: LGNGDG_02641
   Rhea 16425, 16426; KEGG R00604; MetaNetX MNXR95732

2. Nitronate Monooxygenase
   Ethanolamine + Reduced FMN + O2 -> Acetaldehyde + FMN + Nitrite + 6 H+  (cytosol)
   Genes: LGNGDG_00178

3. CMCBTFL
   Carboxymycobactin T (R=8 carbon, final carbon is carboxyl group) [cytosol] + Iron (Fe3+) [extracellular space] -> Iron(III) chelated carboxymycobactin T (R=8 carbon, final carbon is carboxyl group) [cytosol]
   Genes: LGNGDG_00052
   MetaNetX MNXR96798

4. CMCBTFU
   Iron(III) chelated carboxymycobactin T (R=8 carbon, final carbon is carboxyl group) -> Iron (Fe3+) + Carboxymycobactin T (R=8 carbon, final carbon is carboxyl group)  (cytosol)
   Genes: LGNGDG_00052
   MetaNetX MNXR96799